Organism: Homo sapiens
Category: Metabolic

## Summary
A triglyceride (TG, triacylglycerol, TAG, or triacylglyceride) is an ester derived from glycerol and three fatty acids. Triglycerides are the main constituents of body fat in humans and other animals, as well as vegetable fat. They are also present in the blood to enable the bidirectional transference of adipose fat and blood glucose from the liver, and are a major component of human skin oils. (Wikipedia) De novo biosynthesis of triglycerides is also known as the phosphatidic acid pathway, and it is mainly associated with the liver and adipose tissue. All membrane-localized enzymes are coloured dark green in the image. First, dihydroxyacetone phosphate (or glycerone phosphate) from glycolysis is used by the cytosolic enzyme glycerol-3-phosphate dehydrogenase [NAD(+)] to synthesize sn-glycerol 3-phosphate. Second, the mitochondrial outer membrane enzyme glycerol-3-phosphate acyltransferase esterifies an acyl-group to the sn-1 position of sn-glycerol 3-phosphate to form 1-acyl-sn-glycerol 3-phosphate (lysophosphatidic acid or LPA). The next three steps are localized to the endoplasmic reticulum membrane. The enzyme 1-acyl-sn-glycerol-3-phosphate acyltransferase converts LPA into phosphatidic acid (1,2-diacyl-sn-glycerol 3-phosphate) by esterifying an acyl-group to the sn-2 position of the glycerol backbone. Next, magnesium-dependent phosphatidate phosphatase catalyzes the conversion of phosphatidic acid into diacylglycerol. Last, the enzyme diacylglycerol O-acyltransferase synthesizes triacylglycerol from diacylglycerol and a fatty acyl-CoA.

## Proteins
Glycerol-3-phosphate acyltransferase 1, mitochondrial (GPAM, Q9HCL2); Glycerol-3-phosphate dehydrogenase [NAD(+)], cytoplasmic (GPD1, P21695); 1-acyl-sn-glycerol-3-phosphate acyltransferase alpha (AGPAT1, Q99943); Diacylglycerol O-acyltransferase 1 (DGAT1, O75907); Phosphatidate phosphatase LPIN1 (LPIN1, Q14693)

## Metabolites
Coenzyme A; DG(20:0/i-13:0/0:0); Dihydroxyacetone phosphate; Eicosanoyl-CoA; Glycerol 3-phosphate; Hydrogen Ion; Isohexadecanoyl-CoA; Isotridecanoyl-CoA; LPA(20:0/0:0); NAD; NADH; PA(20:0/i-13:0); Phosphate; TG(20:0/i-13:0/i-16:0); Water

## Reactions and transport
1. NADH + Dihydroxyacetone phosphate + Hydrogen Ion => NAD + Glycerol 3-phosphate; catalyst: Glycerol-3-phosphate dehydrogenase [NAD(+)], cytoplasmic (GPD1)
2. Eicosanoyl-CoA + Glycerol 3-phosphate => Coenzyme A + LPA(20:0/0:0); catalyst: Glycerol-3-phosphate acyltransferase 1, mitochondrial (GPAM)
3. LPA(20:0/0:0) + Isotridecanoyl-CoA => Coenzyme A + PA(20:0/i-13:0); catalyst: 1-acyl-sn-glycerol-3-phosphate acyltransferase alpha (AGPAT1)
4. Water + PA(20:0/i-13:0) => DG(20:0/i-13:0/0:0) + Phosphate; catalyst: Phosphatidate phosphatase LPIN1 (LPIN1)
5. DG(20:0/i-13:0/0:0) + Isohexadecanoyl-CoA => Coenzyme A + TG(20:0/i-13:0/i-16:0); catalyst: Diacylglycerol O-acyltransferase 1 (DGAT1)

## Linked pathways
Glycolysis via Dihydroxyacetone phosphate

## References
PMID 18238778, PMID 21873652, PMID 16214399, PMID 8944226, PMID 24549054, PMID 7772607, PMID 14702039, PMID 17974005

Pathway: De Novo Triacylglycerol Biosynthesis TG(20:0/i-13:0/i-16:0) (SMP0034120, PW035022)